One subsystem of Path2Models BMID000000140544, a genome-scale metabolic model of Lactobacillus helveticus (strain DPC 4571): 16 reactions and 22 genes.
The model assigns no subsystems; reactions are grouped by the KEGG pathway of their KEGG reaction, so a group may be only a fragment of its pathway. Arrows are two-way because the pipeline did not curate directions.

- ATP + L-aspartate(1-) <=> 4-phosphonato-L-aspartic acid(2-) + ADP in the intracellular. ATP:L-aspartate 4-phosphotransferase (EC 2.7.2.4), encoded by lhv_0904 or MetaCyc_GJEN_843_MONOMER.
- H(+) + 4-phosphonato-L-aspartic acid(2-) + NADPH <=> L-aspartate 4-semialdehyde + NADP(+) + phosphate in the intracellular. L-Aspartate-4-semialdehyde:NADP+ oxidoreductase (phosphorylating) (EC 1.2.1.11), encoded by lhv_0911 or MetaCyc_GJEN_850_MONOMER.
- pyruvate + L-aspartate 4-semialdehyde <=> H(+) + H2O + (4S)-4-hydroxy-2,3,4,5-tetrahydro-(2S)-dipicolinate in the intracellular. L-aspartate-4-semialdehyde hydro-lyase [adding pyruvate and cyclizing; (2S,4S)-4-hydroxy-2,3,4,5-tetrahydrodipicolinate-forming] (EC 4.3.3.-, 4.3.3.7), encoded by lhv_0908 or MetaCyc_GJEN_847_MONOMER.
- H(+) + L-aspartate 4-semialdehyde + NADPH <=> L-homoserine zwitterion + NADP(+) in the intracellular. L-homoserine:NADP+ oxidoreductase (EC 1.1.1.3), encoded by MetaCyc_GJEN_843_MONOMER.
- H(+) + NADPH + (S)-2,3-dihydrodipicolinate <=> (S)-2,3,4,5-tetrahydrodipicolinate(2-) + NADP(+) in the intracellular. 2,3,4,5-Tetrahydrodipicolinate:NADP+ oxidoreductase (EC 1.3.1.26), encoded by lhv_0909.
- H(+) + NADH(2-) + (S)-2,3-dihydrodipicolinate <=> (S)-2,3,4,5-tetrahydrodipicolinate(2-) + NAD(+) in the intracellular. 2,3,4,5-Tetrahydrodipicolinate:NAD+ oxidoreductase (EC 1.3.1.26), encoded by lhv_0909.
- H2O + acetyl-CoA(4-) + (S)-2,3,4,5-tetrahydrodipicolinate(2-) <=> CoA + (S)-2-acetamido-6-oxopimelate(2-) in the intracellular. Acetyl-CoA:L-2,3,4,5-tetrahydrodipicolinate N2-acetyltransferase (EC 2.3.1.89), encoded by lhv_0906.
- (S)-2-acetamido-6-oxopimelate(2-) + L-glutamate <=> N-acetyl-LL-2,6-diaminopimelate(1-) + 2-oxoglutarate in the intracellular. R04467 (EC 2.6.1.-), encoded by lhv_0910 or lhv_1015.
- L-2-succinylamino-6-oxoheptanedioate(3-) + L-glutamate <=> N-(3-carboxylatopropionyl)-LL-2,6-diaminopimelate(2-) + 2-oxoglutarate in the intracellular. N-Succinyl-L-2,6-diaminoheptanedioate:2-oxoglutarate amino-transferase (EC 2.6.1.17), encoded by MetaCyc_GJEN_849_MONOMER.
- succinate(2-) + (2S,6S)-2,6-diaminopimelic acid dizwitterion <=> N-(3-carboxylatopropionyl)-LL-2,6-diaminopimelate(2-) + H2O in the intracellular. N-Succinyl-LL-2,6-diaminoheptanedioate amidohydrolase (EC 3.5.1.18), no gene assigned.
- acetate + (2S,6S)-2,6-diaminopimelic acid dizwitterion <=> N-acetyl-LL-2,6-diaminopimelate(1-) + H2O in the intracellular. N6-Acetyl-LL-2,6-diaminoheptanedioate amidohydrolase (EC 3.5.1.47), encoded by lhv_0907.
- H(+) + H2O + (S)-2,3,4,5-tetrahydrodipicolinate(2-) <=> (S)-2-amino-6-oxopimelate in the intracellular. R04336 (EC 3.5.99.-), no gene assigned.
- H(+) + UDP-N-acetylmuramoyl-L-alanyl-D-glutamyl-6-carboxy-L-lysyl-D-alanyl-D-alanine + ADP + phosphate <=> UDP-N-acetylmuramoyl-L-alanyl-D-gamma-glutamyl-meso-2,6-diaminoheptanedioate(4-) + ATP + D-alanyl-D-alanine in the intracellular. UDP-N-acetylmuramoyl-L-alanyl-D-glutamyl-meso-2,6-diaminoheptanedioate:D-alanyl-D-alanine ligase(ADP-forming) (EC 6.3.2.10, 6.3.2.15), encoded by lhv_0282 or MetaCyc_GJEN_247_MONOMER.
- H(+) + UDP-N-acetylmuramoyl-L-alanyl-D-gamma-glutamyl-meso-2,6-diaminoheptanedioate(4-) + ADP + phosphate <=> ATP + meso-2,6-diaminopimelic acid dizwitterion + UDP-N-acetylmuramoyl-L-alanyl-D-glutamate(4-) in the intracellular. UDP-N-acetylmuramoyl-L-alanyl-D-glutamate:(L)-meso-2,6-diaminoheptanedioate gamma-ligase (ADP-forming) (EC 6.3.2.13), encoded by lhv_0800 or lhv_1853 or MetaCyc_GJEN_748_MONOMER or MetaCyc_GJEN_1629_MONOMER.
- (2S,6S)-2,6-diaminopimelic acid dizwitterion <=> meso-2,6-diaminopimelic acid dizwitterion in the intracellular. LL-2,6-Diaminoheptanedioate 2-epimerase (EC 5.1.1.7), encoded by lhv_0902 or MetaCyc_GJEN_841_MONOMER.
- H(+) + meso-2,6-diaminopimelic acid dizwitterion <=> CO(2) + L-lysinium(1+) in the intracellular. meso-2,6-diaminoheptanedioate carboxy-lyase (L-lysine-forming) (EC 4.1.1.20), encoded by lhv_0905 or MetaCyc_GJEN_844_MONOMER.

Genes: lhv_0904, MetaCyc_GJEN_843_MONOMER, lhv_0911, MetaCyc_GJEN_850_MONOMER, lhv_0282, MetaCyc_GJEN_247_MONOMER, lhv_0908, MetaCyc_GJEN_847_MONOMER, lhv_0909, lhv_0906, lhv_0910, lhv_1015, lhv_0907, lhv_0902, MetaCyc_GJEN_841_MONOMER, lhv_0905, MetaCyc_GJEN_844_MONOMER, lhv_0800, lhv_1853, MetaCyc_GJEN_748_MONOMER, MetaCyc_GJEN_1629_MONOMER, MetaCyc_GJEN_849_MONOMER

Subsystem: Lysine biosynthesis